Organism: Bos taurus
Category: Metabolic

Description
A triglyceride (TG, triacylglycerol, TAG, or triacylglyceride) is an ester derived from glycerol and three fatty acids. Triglycerides are the main constituents of body fat in humans and other animals, as well as vegetable fat. They are also present in the blood to enable the bidirectional transference of adipose fat and blood glucose from the liver, and are a major component of human skin oils (Wikipedia). De novo biosynthesis of triglycerides is also known as the phosphatidic acid pathway, and it is mainly associated with the liver and adipose tissue. All membrane-localized enzymes are coloured dark green in the image. First, dihydroxyacetone phosphate (or glycerone phosphate) from glycolysis is used by the cytosolic enzyme glycerol-3-phosphate dehydrogenase [NAD(+)] to synthesize sn-glycerol 3-phosphate. Second, the mitochondrial outer membrane enzyme glycerol-3-phosphate acyltransferase esterifies an acyl-group to the sn-1 position of sn-glycerol 3-phosphate to form 1-acyl-sn-glycerol 3-phosphate (lysophosphatidic acid or LPA). The next three steps are localized to the endoplasmic reticulum membrane. The enzyme 1-acyl-sn-glycerol-3-phosphate acyltransferase converts LPA into phosphatidic acid (1,2-diacyl-sn-glycerol 3-phosphate) by esterifying an acyl-group to the sn-2 position of the glycerol backbone. Next, magnesium-dependent phosphatidate phosphatase catalyzes the conversion of phosphatidic acid into diacylglycerol. Last, the enzyme diacylglycerol O-acyltransferase synthesizes triacylglycerol from diacylglycerol and a fatty acyl-CoA.

Proteins
Glycerol-3-phosphate dehydrogenase [NAD(+)], cytoplasmic (GPD1, Q5EA88); Dihydroxyacetone phosphate acyltransferase (GNPAT, A4IF87); Lipin 1 (LPIN1, E1BPE8); Diacylglycerol O-acyltransferase 1 (DGAT1, Q8MK44); 1-acyl-sn-glycerol-3-phosphate acyltransferase alpha (AGPAT1, Q95JH2)

Metabolites
Coenzyme A; DG(20:0/18:0/0:0); Dihydroxyacetone phosphate; Eicosanoyl-CoA; Glycerol 3-phosphate; Hydrogen Ion; Isoheptadecanoyl-CoA; LPA(20:0/0:0); NAD; NADH; PA(20:0/18:0); Phosphate; Stearoyl-CoA; TG(20:0/18:0/i-17:0); Water

Reactions and transport
1. NADH + Dihydroxyacetone phosphate + Hydrogen Ion => NAD + Glycerol 3-phosphate; catalyst: Glycerol-3-phosphate dehydrogenase [NAD(+)], cytoplasmic (GPD1)
2. Eicosanoyl-CoA + Glycerol 3-phosphate => Coenzyme A + LPA(20:0/0:0); catalyst: Dihydroxyacetone phosphate acyltransferase (GNPAT)
3. Transport: LPA(20:0/0:0) [Mitochondrial Outer Membrane] => LPA(20:0/0:0) [Endoplasmic Reticulum Membrane]
4. LPA(20:0/0:0) + Stearoyl-CoA => Coenzyme A + PA(20:0/18:0); catalyst: 1-acyl-sn-glycerol-3-phosphate acyltransferase alpha (AGPAT1)
5. Water + PA(20:0/18:0) => DG(20:0/18:0/0:0) + Phosphate; catalyst: Lipin 1 (LPIN1)
6. DG(20:0/18:0/0:0) + Isoheptadecanoyl-CoA => Coenzyme A + TG(20:0/18:0/i-17:0); catalyst: Diacylglycerol O-acyltransferase 1 (DGAT1)

Linked pathways
Glycolysis via Dihydroxyacetone phosphate

Pathway: De Novo Triacylglycerol Biosynthesis TG(20:0/18:0/i-17:0) (SMP0109197, PW110240)